One subsystem of bsubtilis (hollowjellyfish0405/GEM-Analysis-gapseq-AlphaGEM-Zebrafish), a genome-scale metabolic model of an organism or community that the file does not name: 81 reactions and 11 genes.

reaction | equation | compartment | EC | gene rule | PMID
Butanoate:CoA ligase (AMP-forming) | ATP + CoA + Butyrate → PPi + H+ + AMP + Butyryl-CoA | cytosol | 6.2.1.3 | sp_O07610_O07610 or sp_O31826_O31826 or sp_P94547_P94547 | -
Palmitate:CoA ligase (AMP-forming) | ATP + CoA + Palmitate → PPi + H+ + AMP + Palmitoyl-CoA | cytosol | 6.2.1.3 | sp_O07610_O07610 or sp_O31826_O31826 or sp_P94547_P94547 | -
FACOAL140(ISO) | ATP + CoA + fa1 → PPi + AMP + fa1coa | cytosol | 6.2.1.3 | sp_O07610_O07610 or sp_O31826_O31826 or sp_P94547_P94547 | -
FACOAL150(anteiso) | ATP + CoA + fa4 → PPi + AMP + fa4coa | cytosol | 6.2.1.3 | sp_O07610_O07610 or sp_O31826_O31826 or sp_P94547_P94547 | -
FACOAL150(ISO) | ATP + CoA + fa3 → PPi + AMP + fa3coa | cytosol | 6.2.1.3 | sp_O07610_O07610 or sp_O31826_O31826 or sp_P94547_P94547 | -
FACOAL160(ISO) | ATP + CoA + fa6 → PPi + AMP + fa6coa | cytosol | 6.2.1.3 | sp_O07610_O07610 or sp_O31826_O31826 or sp_P94547_P94547 | -
FACOAL170(anteiso) | ATP + CoA + fa12 → PPi + AMP + fa12coa | cytosol | 6.2.1.3 | sp_O07610_O07610 or sp_O31826_O31826 or sp_P94547_P94547 | -
FACOAL170(ISO) | ATP + CoA + fa11 → PPi + AMP + fa11coa | cytosol | 6.2.1.3 | sp_O07610_O07610 or sp_O31826_O31826 or sp_P94547_P94547 | -
(3R)-3-Hydroxybutanoyl-[acyl-carrier-protein] hydro-lyase | (R)-3-Hydroxybutanoyl-[acyl-carrier protein] → H2O + But-2-enoyl-[acyl-carrier protein] | cytosol | 4.2.1.59, 4.2.1.58, 4.2.1.60, 4.2.1.61 | sp_P94584_P94584 | -
3-hydroxyacyl-[acyl-carrier-protein] dehydratase (n-C4:0) | (R)-3-Hydroxyacyl-[acyl-carrier protein] ⇌ H2O + But-2-enoyl-[acyl-carrier protein] | cytosol | 4.2.1.59, 4.2.1.58, 4.2.1.60, 4.2.1.61 | sp_P94584_P94584 | -
(3R)-3-Hydroxybutanoyl-[acyl-carrier-protein] hydro-lyase | D-3-Hydroxyhexanoyl-[acp] ⇌ H2O + (2E)-Hexenoyl-[acp] | cytosol | 2.3.1.86 | sp_O07610_O07610 or sp_O31826_O31826 or sp_P23971_P23971 or sp_P94547_P94547 or sp_P96575_P96575 or sp_P94584_P94584 | -
(3R)-3-Hydroxypalmitoyl-[acyl-carrier-protein] hydro-lyase | R-3-hydroxypalmitoyl-acyl-carrierprotein- ⇌ H2O + (2E)-Hexadecenoyl-[acp] | cytosol | 2.3.1.86 | sp_O07610_O07610 or sp_O31826_O31826 or sp_P23971_P23971 or sp_P94547_P94547 or sp_P96575_P96575 or sp_P94584_P94584 | -
(3R)-3-Hydroxybutanoyl-[acyl-carrier-protein] hydro-lyase | (R)-3-Hydroxyoctanoyl-[acyl-carrier protein] → H2O + (2E)-Octenoyl-[acp] | cytosol | 2.3.1.86 | sp_O07610_O07610 or sp_O31826_O31826 or sp_P23971_P23971 or sp_P94547_P94547 or sp_P96575_P96575 or sp_P94584_P94584 | -
(3R)-3-Hydroxypalmitoyl-[acyl-carrier-protein] hydro-lyase | HMA ⇌ H2O + (2E)-Tetradecenoyl-[acp] | cytosol | 2.3.1.86 | sp_O07610_O07610 or sp_O31826_O31826 or sp_P23971_P23971 or sp_P94547_P94547 or sp_P96575_P96575 or sp_P94584_P94584 | -
(3R)-3-Hydroxypalmitoyl-[acyl-carrier-protein]:NADP+ oxidoreductase | NADP + R-3-hydroxypalmitoyl-acyl-carrierprotein- ⇌ H+ + NADPH + 3-oxohexadecanoyl-acp | cytosol | 2.3.1.86 | sp_O07610_O07610 or sp_O31826_O31826 or sp_P23971_P23971 or sp_P94547_P94547 or sp_P96575_P96575 or sp_P51831_P51831 | -
(3R)-3-Hydroxyhexanoyl-[acyl-carrier-protein]:NADP+ oxidoreductase | NADP + D-3-Hydroxyhexanoyl-[acp] ⇌ H+ + NADPH + 3-Oxohexanoyl-[acp] | cytosol | 2.3.1.86 | sp_O07610_O07610 or sp_O31826_O31826 or sp_P23971_P23971 or sp_P94547_P94547 or sp_P96575_P96575 or sp_P51831_P51831 | -
(3R)-3-Hydroxybutanoyl-[acyl-carrier protein]:NADP+ oxidoreductase | NADP + (R)-3-Hydroxybutanoyl-[acyl-carrier protein] ⇌ H+ + NADPH + Acetoacetyl-ACP | cytosol | 2.3.1.86 | sp_O07610_O07610 or sp_O31826_O31826 or sp_P23971_P23971 or sp_P94547_P94547 or sp_P96575_P96575 or sp_P51831_P51831 | -
(3R)-3-Hydroxydodecanoyl-[acyl-carrier-protein]:NADP+ oxidoreductase | NADP + D-3-Hydroxydodecanoyl-[acp] ⇌ H+ + NADPH + 3-oxododecanoyl-acp | cytosol | 2.3.1.86 | sp_O07610_O07610 or sp_O31826_O31826 or sp_P23971_P23971 or sp_P94547_P94547 or sp_P96575_P96575 or sp_P51831_P51831 | -
(3R)-3-Hydroxyoctanoyl-[acyl-carrier-protein]:NADP+ oxidoreductase | NADP + (R)-3-Hydroxyoctanoyl-[acyl-carrier protein] ⇌ H+ + NADPH + 3-oxooctanoyl-acp | cytosol | 2.3.1.86 | sp_O07610_O07610 or sp_O31826_O31826 or sp_P23971_P23971 or sp_P94547_P94547 or sp_P96575_P96575 or sp_P51831_P51831 | -
(3R)-3-Hydroxytetradecanoyl-[acyl-carrier-protein]:NADP+ oxidoreductase | NADP + HMA ⇌ H+ + NADPH + 3-oxotetradecanoyl-acp | cytosol | 2.3.1.86 | sp_O07610_O07610 or sp_O31826_O31826 or sp_P23971_P23971 or sp_P94547_P94547 or sp_P96575_P96575 or sp_P51831_P51831 | -
Octanoyl-[acyl-carrier protein]:malonyl-[acyl-carrier-protein] C-acyltransferase (decarboxylating) | H+ + Octanoyl-ACP + Malonyl-acyl-carrierprotein- → CO2 + 3-oxodecanoyl-acp + ACP | cytosol | 2.3.1.180 | sp_O07610_O07610 or sp_O31826_O31826 or sp_P23971_P23971 or sp_P94547_P94547 or sp_P96575_P96575 or sp_O07600_O07600 or sp_O34340_O34340 or sp_O34746_O34746 | -
(3R)-3-Hydroxydecanoyl-[acyl-carrier-protein]:NADP+ oxidoreductase | H+ + NADPH + 3-oxodecanoyl-acp → NADP + (R)-3-Hydroxydecanoyl-[acyl-carrier protein] | cytosol | 2.3.1.86 | sp_O07610_O07610 or sp_O31826_O31826 or sp_P23971_P23971 or sp_P94547_P94547 or sp_P96575_P96575 or sp_P51831_P51831 | -
(3R)-3-Hydroxybutanoyl-[acyl-carrier-protein] hydro-lyase | (R)-3-Hydroxydecanoyl-[acyl-carrier protein] ⇌ H2O + (2E)-Decenoyl-[acp] | cytosol | 2.3.1.86 | sp_O07610_O07610 or sp_O31826_O31826 or sp_P23971_P23971 or sp_P94547_P94547 or sp_P96575_P96575 or sp_P94584_P94584 | -
Tetradecanoyl-[acyl-carrier protein]:malonyl-[acyl-carrier-protein] C-acyltransferase (decarboxylating) | H+ + Myristoyl-ACP + Malonyl-acyl-carrierprotein- → CO2 + 3-oxohexadecanoyl-acp + ACP | cytosol | 2.3.1.180 | sp_O07610_O07610 or sp_O31826_O31826 or sp_P23971_P23971 or sp_P94547_P94547 or sp_P96575_P96575 or sp_O07600_O07600 or sp_O34340_O34340 or sp_O34746_O34746 | -
dodecanoyl-[acyl-carrier-protein]:malonyl-[acyl-carrier-protein] C-acyltransferase (decarboxylating) | H+ + Dodecanoyl-ACP + Malonyl-acyl-carrierprotein- → CO2 + 3-oxotetradecanoyl-acp + ACP | cytosol | 2.3.1.180 | sp_O07610_O07610 or sp_O31826_O31826 or sp_P23971_P23971 or sp_P94547_P94547 or sp_P96575_P96575 or sp_O07600_O07600 or sp_O34340_O34340 or sp_O34746_O34746 | -
butyryl-[acyl-carrier protein]:malonyl-[acyl-carrier-protein] C-acyltransferase (decarboxylating) | H+ + Butyryl-ACP + Malonyl-acyl-carrierprotein- → CO2 + 3-Oxohexanoyl-[acp] + ACP | cytosol | 2.3.1.180 | sp_O07610_O07610 or sp_O31826_O31826 or sp_P23971_P23971 or sp_P94547_P94547 or sp_P96575_P96575 or sp_O07600_O07600 or sp_O34340_O34340 or sp_O34746_O34746 | -
Acyl-[acyl-carrier-protein]:malonyl-[acyl-carrier-protein] C-acyltransferase (decarboxylating) | H+ + Malonyl-acyl-carrierprotein- + Acetyl-ACP → CO2 + Acetoacetyl-ACP + ACP | cytosol | 2.3.1.180 | sp_O07610_O07610 or sp_O31826_O31826 or sp_P23971_P23971 or sp_P94547_P94547 or sp_P96575_P96575 or sp_O07600_O07600 or sp_O34340_O34340 or sp_O34746_O34746 | -
Decanoyl-[acyl-carrier protein]:malonyl-[acyl-carrier-protein] C-acyltransferase (decarboxylating) | H+ + Decanoyl-ACP + Malonyl-acyl-carrierprotein- → CO2 + 3-oxododecanoyl-acp + ACP | cytosol | 2.3.1.180 | sp_O07610_O07610 or sp_O31826_O31826 or sp_P23971_P23971 or sp_P94547_P94547 or sp_P96575_P96575 or sp_O07600_O07600 or sp_O34340_O34340 or sp_O34746_O34746 | -
hexanoyl-[acyl-carrier protein]:malonyl-[acyl-carrier-protein] C-acyltransferase (decarboxylating) | H+ + Hexanoyl-ACP + Malonyl-acyl-carrierprotein- → CO2 + 3-oxooctanoyl-acp + ACP | cytosol | 2.3.1.180 | sp_O07610_O07610 or sp_O31826_O31826 or sp_P23971_P23971 or sp_P94547_P94547 or sp_P96575_P96575 or sp_O07600_O07600 or sp_O34340_O34340 or sp_O34746_O34746 | -
Dodecanoyl-[acyl-carrier-protein] hydrolase | H2O + Dodecanoyl-ACP → H+ + ACP + ddca | cytosol | 3.1.2.21 | sp_O32220_O32220 | -
acyl-coenzyme A ligase | ATP + CoA + ddca → PPi + H+ + AMP + Lauroyl-CoA | cytosol | 6.2.1.3 | sp_O07610_O07610 or sp_O31826_O31826 or sp_P94547_P94547 | -
(3R)-3-Hydroxypalmitoyl-[acyl-carrier protein] hydro-lyase | R-3-hydroxypalmitoyl-acyl-carrierprotein- ⇌ H2O + 2-Hexadecenoyl-[acyl-carrier protein] | cytosol | 4.2.1.59, 4.2.1.58, 4.2.1.60, 4.2.1.61 | sp_P94584_P94584 | -
3-oxoacyl-[acyl-carrier-protein] synthase (n-C12:1) | H+ + Malonyl-acyl-carrierprotein- + cis-dec-3-enoyl-[acyl-carrier protein] → CO2 + ACP + 3-oxo-cis-dodec-5-enoyl-[acyl-carrier protein] | cytosol | 2.3.1.179, 2.3.1.41 | sp_O34340_O34340 | -
3-oxoacyl-[acyl-carrier-protein] reductase (n-C12:1) | H+ + NADPH + 3-oxo-cis-dodec-5-enoyl-[acyl-carrier protein] ⇌ NADP + (R)-3-hydroxy-cis-dodec-5-enoyl-[acyl-carrier protein] | cytosol | 1.1.1.100 | sp_P51831_P51831 | -
3-hydroxyacyl-[acyl-carrier-protein] dehydratase (n-C12:1) | (R)-3-hydroxy-cis-dodec-5-enoyl-[acyl-carrier protein] → H2O + trans-3-cis-5-dodecenoyl-[acyl-carrier protein] | cytosol | 4.2.1.59, 4.2.1.58, 4.2.1.60, 4.2.1.61 | sp_P94584_P94584 | -
3-oxoacyl-[acyl-carrier-protein] synthase (n-C14:1) | H+ + Malonyl-acyl-carrierprotein- + cis-dodec-5-enoyl-[acyl-carrier protein] → CO2 + ACP + 3-oxo-cis-myristol-7-eoyl-[acyl-carrier protein] | cytosol | 2.3.1.179, 2.3.1.41 | sp_O34340_O34340 | -
3-oxoacyl-[acyl-carrier-protein] reductase (n-C14:1) | H+ + NADPH + 3-oxo-cis-myristol-7-eoyl-[acyl-carrier protein] ⇌ NADP + (R)-3-hydroxy-cis-myristol-7-eoyl-[acyl-carrier protein] | cytosol | 1.1.1.100 | sp_P51831_P51831 | -
3-hydroxyacyl-[acyl-carrier-protein] dehydratase (n-C14:1) | (R)-3-hydroxy-cis-myristol-7-eoyl-[acyl-carrier protein] → H2O + trans-3-cis-7-myristoleoyl-[acyl-carrier protein] | cytosol | 4.2.1.59, 4.2.1.58, 4.2.1.60, 4.2.1.61 | sp_P94584_P94584 | -
3-oxoacyl-[acyl-carrier-protein] synthase (n-C16:1) | H+ + Malonyl-acyl-carrierprotein- + Tetradecenoyl-ACP → CO2 + ACP + 3-oxo-cis-palm-9-eoyl-[acyl-carrier protein] | cytosol | 2.3.1.179, 2.3.1.41 | sp_O34340_O34340 | -
3-oxoacyl-[acyl-carrier-protein] reductase (n-C16:1) | H+ + NADPH + 3-oxo-cis-palm-9-eoyl-[acyl-carrier protein] ⇌ NADP + (R)-3-hydroxy-cis-palm-9-eoyl-[acyl-carrier protein] | cytosol | 1.1.1.100 | sp_P51831_P51831 | -
3-hydroxyacyl-[acyl-carrier-protein] dehydratase (n-C16:1) | (R)-3-hydroxy-cis-palm-9-eoyl-[acyl-carrier protein] → H2O + trans-3-cis-9-palmitoleoyl-[acyl-carrier protein] | cytosol | 4.2.1.59, 4.2.1.58, 4.2.1.60, 4.2.1.61 | sp_P94584_P94584 | -
3-oxoacyl-[acyl-carrier-protein] synthase (n-C18:0) | H+ + Malonyl-acyl-carrierprotein- + Palmitoyl-ACP → CO2 + ACP + 3-Oxooctadecanoyl-[acyl-carrier protein] | cytosol | 2.3.1.179, 2.3.1.41 | sp_O34340_O34340 | -
3-oxoacyl-[acyl-carrier-protein] reductase (n-C18:0) | H+ + NADPH + 3-Oxooctadecanoyl-[acyl-carrier protein] ⇌ NADP + R-3-Hydroxyoctadecanoyl-acyl-carrierprotein- | cytosol | 1.1.1.100 | sp_P51831_P51831 | -
3-hydroxyacyl-[acyl-carrier-protein] dehydratase (n-C18:0) | R-3-Hydroxyoctadecanoyl-acyl-carrierprotein- → H2O + trans-octadec-2-enoyl-[acyl-carrier protein] | cytosol | 4.2.1.59, 4.2.1.58, 4.2.1.60, 4.2.1.61 | sp_P94584_P94584 | -
3-oxoacyl-[acyl-carrier-protein] synthase (n-C18:1) | H+ + Malonyl-acyl-carrierprotein- + Hexadecenoyl-ACP → CO2 + ACP + 3-oxo-cis-vacc-11-enoyl-[acyl-carrier protein] | cytosol | 2.3.1.179, 2.3.1.41 | sp_O34340_O34340 | -
3-oxoacyl-[acyl-carrier-protein] reductase (n-C18:1) | H+ + NADPH + 3-oxo-cis-vacc-11-enoyl-[acyl-carrier protein] ⇌ NADP + (R)-3-hydroxy-cis-vacc-11-enoyl-[acyl-carrier protein] | cytosol | 1.1.1.100 | sp_P51831_P51831 | -
3-hydroxyacyl-[acyl-carrier-protein] dehydratase (n-C18:1) | (R)-3-hydroxy-cis-vacc-11-enoyl-[acyl-carrier protein] → H2O + trans-3-cis-11-vacceoyl-[acyl-carrier protein] | cytosol | 4.2.1.59, 4.2.1.58, 4.2.1.60, 4.2.1.61 | sp_P94584_P94584 | -
fatty-acyl-ACP hydrolase | H2O + Decanoyl-ACP → H+ + ACP + Decanoate | cytosol | 3.1.2.14 | - | -
fatty-acid--CoA ligase (decanoate), peroxisomal | ATP + CoA + Decanoate → PPi + H+ + AMP + Decanoyl-CoA | cytosol | 6.2.1.3 | sp_O07610_O07610 or sp_O31826_O31826 or sp_P94547_P94547 | -
fatty-acyl-ACP hydrolase | H2O + Myristoyl-ACP → H+ + ACP + Myristic acid | cytosol | 3.1.2.14 | - | -
acyl-coenzyme A ligase | ATP + CoA + Myristic acid → PPi + H+ + AMP + Myristoyl-CoA | cytosol | 6.2.1.3 | sp_O07610_O07610 or sp_O31826_O31826 or sp_P94547_P94547 | -
fatty-acyl-ACP hydrolase | H2O + Octanoyl-ACP → H+ + ACP + octanoate | cytosol | 3.1.2.14 | - | -
octanoyl-CoA ligase | ATP + CoA + octanoate → PPi + H+ + AMP + Octanoyl-CoA | cytosol | 6.2.1.3 | sp_O07610_O07610 or sp_O31826_O31826 or sp_P94547_P94547 | -
fatty-acid-CoA ligase (decanoate transport via vectoral Co-A coupling) | ATP [cytosol] + CoA [cytosol] + H+ [extracellular space] + Decanoate [extracellular space] → PPi [cytosol] + 2 H+ [cytosol] + AMP [cytosol] + Decanoyl-CoA [cytosol] | several | 6.2.1.3 | sp_O07610_O07610 or sp_O31826_O31826 or sp_P94547_P94547 | -
fatty-acid-CoA ligase (dodecanoate transport via vectoral Co-A coupling) | ATP [cytosol] + CoA [cytosol] + H+ [extracellular space] + ddca [extracellular space] → PPi [cytosol] + 2 H+ [cytosol] + AMP [cytosol] + Lauroyl-CoA [cytosol] | several | 6.2.1.3 | sp_O07610_O07610 or sp_O31826_O31826 or sp_P94547_P94547 | -
fatty-acid-CoA ligase (tetradecanoate transport via vectoral Co-A coupling) | ATP [cytosol] + CoA [cytosol] + H+ [extracellular space] + Myristic acid [extracellular space] → PPi [cytosol] + 2 H+ [cytosol] + AMP [cytosol] + Myristoyl-CoA [cytosol] | several | 6.2.1.3 | sp_O07610_O07610 or sp_O31826_O31826 or sp_P94547_P94547 | -
fatty-acid-CoA ligase (tetradecenoate transport via vectoral Co-A coupling) | ATP [cytosol] + CoA [cytosol] + H+ [extracellular space] + tetradecenoate [extracellular space] → PPi [cytosol] + H+ [cytosol] + AMP [cytosol] + Tetradecenoyl-CoA [cytosol] | several | 6.2.1.3 | sp_O07610_O07610 or sp_O31826_O31826 or sp_P94547_P94547 | -
fatty-acid-CoA ligase (hexadecanoate transport via vectoral Co-A coupling) | ATP [cytosol] + CoA [cytosol] + H+ [extracellular space] + Palmitate [extracellular space] → PPi [cytosol] + 2 H+ [cytosol] + AMP [cytosol] + Palmitoyl-CoA [cytosol] | several | 6.2.1.3 | sp_O07610_O07610 or sp_O31826_O31826 or sp_P94547_P94547 | -
fatty-acid-CoA ligase (hexadecenoate transport via vectoral Co-A coupling) | ATP [cytosol] + CoA [cytosol] + H+ [extracellular space] + hexadecenoate [extracellular space] → PPi [cytosol] + H+ [cytosol] + AMP [cytosol] + Hexadecenoyl-CoA [cytosol] | several | 6.2.1.3 | sp_O07610_O07610 or sp_O31826_O31826 or sp_P94547_P94547 | -
fatty-acid-CoA ligase (octadecanoate transport via vectoral Co-A coupling) | ATP [cytosol] + CoA [cytosol] + H+ [extracellular space] + ocdca [extracellular space] → PPi [cytosol] + 2 H+ [cytosol] + AMP [cytosol] + strcoa [cytosol] | several | 6.2.1.3 | sp_O07610_O07610 or sp_O31826_O31826 or sp_P94547_P94547 | -
fatty-acid-CoA ligase (octadecenoate transport via vectoral Co-A coupling) | ATP [cytosol] + CoA [cytosol] + H+ [extracellular space] + octadecenoate [extracellular space] → PPi [cytosol] + H+ [cytosol] + AMP [cytosol] + Octadecenoyl-CoA [cytosol] | several | 6.2.1.3 | sp_O07610_O07610 or sp_O31826_O31826 or sp_P94547_P94547 | -
fatty-acid-CoA ligase (hexanoate transport via vectoral Co-A coupling) | ATP [cytosol] + CoA [cytosol] + H+ [extracellular space] + Hexanoate [extracellular space] → PPi [cytosol] + 2 H+ [cytosol] + AMP [cytosol] + Hexanoyl-CoA [cytosol] | several | 6.2.1.3 | sp_O07610_O07610 or sp_O31826_O31826 or sp_P94547_P94547 | -
fatty-acid-CoA ligase (octanoate transport via vectoral Co-A coupling) | ATP [cytosol] + CoA [cytosol] + H+ [extracellular space] + octanoate [extracellular space] → PPi [cytosol] + 2 H+ [cytosol] + AMP [cytosol] + Octanoyl-CoA [cytosol] | several | 6.2.1.3 | sp_O07610_O07610 or sp_O31826_O31826 or sp_P94547_P94547 | -
fatty-acid--CoA ligase (octadecynoate) | ATP + CoA + octadecynoate → PPi + AMP + Octadecynoyl-CoA | cytosol | 6.2.1.3 | sp_O07610_O07610 or sp_O31826_O31826 or sp_P94547_P94547 | -
fatty-acyl-ACP hydrolase | H2O + Octadecanoyl-ACP → H+ + ACP + ocdca | cytosol | 3.1.2.14 | - | -
acyl-coenzyme A ligase | ATP + CoA + ocdca → PPi + H+ + AMP + strcoa | cytosol | 6.2.1.3 | sp_O07610_O07610 or sp_O31826_O31826 or sp_P94547_P94547 | -
fatty-acid--CoA ligase (Iso-C16:1) | ATP + CoA + Fatty acid (Iso-C16:1) ⇌ PPi + H+ + AMP + Iso-C16:1 CoA | cytosol | 6.2.1.3 | sp_O07610_O07610 or sp_O31826_O31826 or sp_P94547_P94547 | -
fatty-acid--CoA ligase (anteiso-C17:1) | ATP + CoA + Fatty acid (Anteiso-C17:1) ⇌ PPi + H+ + AMP + Anteiso-C17:1 CoA | cytosol | 6.2.1.3 | sp_O07610_O07610 or sp_O31826_O31826 or sp_P94547_P94547 | -
fatty-acid--CoA ligase (Iso-C17:1) | ATP + CoA + Fatty acid (Iso-C17:1) ⇌ PPi + H+ + AMP + Iso-C17:1 CoA | cytosol | 6.2.1.3 | sp_O07610_O07610 or sp_O31826_O31826 or sp_P94547_P94547 | -
fatty-acid--CoA ligase (Iso-C14:0) | ATP + CoA + fa1 → PPi + AMP + Iso-C14:0 CoA | cytosol | 6.2.1.3 | sp_O07610_O07610 or sp_O31826_O31826 or sp_P94547_P94547 | -
fatty-acid--CoA ligase (anteiso-C15:0) | ATP + CoA + fa4 → PPi + AMP + Anteiso-C15:0 CoA | cytosol | 6.2.1.3 | sp_O07610_O07610 or sp_O31826_O31826 or sp_P94547_P94547 | -
fatty-acid--CoA ligase (Iso-C15:0) | ATP + CoA + fa3 → PPi + AMP + Iso-C15:0 CoA | cytosol | 6.2.1.3 | sp_O07610_O07610 or sp_O31826_O31826 or sp_P94547_P94547 | -
fatty-acid--CoA ligase (Iso-C16:0) | ATP + CoA + fa6 → PPi + AMP + Iso-C16:0 CoA | cytosol | 6.2.1.3 | sp_O07610_O07610 or sp_O31826_O31826 or sp_P94547_P94547 | -
fatty-acid--CoA ligase (Iso-C17:0) | ATP + CoA + fa11 → PPi + AMP + Iso-C17:0 CoA | cytosol | 6.2.1.3 | sp_O07610_O07610 or sp_O31826_O31826 or sp_P94547_P94547 | -
acyl coa transferase (c18:1(c9)) | ATP + CoA + Oleate → PPi + H+ + AMP + cis-octadec-9-enoyl-coa | cytosol | 6.2.1.3 | sp_O07610_O07610 or sp_O31826_O31826 or sp_P94547_P94547 | -
b-ketoacyl synthetase (Iso-C14:0) | 12 H+ + 8 NADPH + 4 Malonyl-acyl-carrierprotein- + Iso-C6:0 ACP → 4 H2O + 4 CO2 + 8 NADP + 4 ACP + Iso-C14:0 ACP | cytosol | 2.3.1.179, 2.3.1.41 | sp_O34340_O34340 | -
b-ketoacyl synthetase (Iso-C15:0) | 12 H+ + 8 NADPH + 4 Malonyl-acyl-carrierprotein- + Iso-C7:0 ACP → 4 H2O + 4 CO2 + 8 NADP + 4 ACP + iso-C15:0 ACP | cytosol | 2.3.1.179, 2.3.1.41 | sp_O34340_O34340 | -
b-ketoacyl synthetase (C15:0) | 15 H+ + 10 NADPH + 5 Malonyl-acyl-carrierprotein- + Fatty Acid (n-C5:0 ACP) → 5 H2O + 5 CO2 + 10 NADP + 5 ACP + pentadecanoyl-ACP (n-C15:0ACP) | cytosol | 2.3.1.179, 2.3.1.41 | sp_O34340_O34340 | -
b-ketoacyl synthetase (Iso-C16:0) | 15 H+ + 10 NADPH + 5 Malonyl-acyl-carrierprotein- + Iso-C6:0 ACP → 5 H2O + 5 CO2 + 10 NADP + 5 ACP + Iso-C16:0 ACP | cytosol | 2.3.1.179, 2.3.1.41 | sp_O34340_O34340 | -
b-ketoacyl synthetase (C17:0) | 18 H+ + 12 NADPH + 6 Malonyl-acyl-carrierprotein- + Fatty Acid (n-C5:0 ACP) → 6 H2O + 6 CO2 + 12 NADP + 6 ACP + heptadecanoyl-ACP (n-C17:0ACP) | cytosol | 2.3.1.179, 2.3.1.41 | sp_O34340_O34340 | -
RXN-9548 | H2O + Stearoyl-[acyl-carrier protein] → H+ + ACP + ocdca | cytosol | 3.1.2.14 | - | -

Subsystem: stearate biosynthesis IV